Bacillus subtilis subsp. subtilis str. 168_GCF_000009045.1.seed (wupeng1998/PEAR): Nitrogen metabolism
Organism: Bacillus subtilis subsp. subtilis str. 168
4 reactions and 5 genes.
The model file names no subsystems; reactions are grouped by the subsystem or pathway that their identifiers have in BiGG, VMH, KEGG or MetaCyc, so a group may be only a fragment of its pathway.

1. ammonium-hydroxide:NADP+ oxidoreductase, EC 1.6.6.-, 1.7.1.15, 1.7.1.4
   3 NADH + 5 H+ + Nitrite → 2 H2O + 3 NAD + NH3  (cytosol)
   Genes: nasC [NP_388213.2] and nasD [NP_388212.1] and nasE [NP_388211.1]

2. carbonate hydro-lyase (carbon-dioxide-forming), EC 4.2.1.1
   H+ + H2CO3 ⇌ H2O + CO2  (cytosol)
   Genes: yvdA [NP_391347.1] or ytiB [NP_390947.1]

3. Nitrite reductase (NAD(P)H), EC 1.7.1.4
   3 NADPH + 5 H+ + Nitrite → 2 H2O + 3 NADP + NH3  (cytosol)
   Genes: nasD [NP_388212.1] or nasE [NP_388211.1]

4. carbamate hydro-lyase, EC 3.5.1.110, 4.2.1.104
   2 H+ + Carbamate → CO2 + NH3  (cytosol)

Genes: nasC, nasD, nasE, yvdA, ytiB